# Thiamine metabolism - Escherichia coli O157:H7 EC4115 (EHEC)
KEGG pathway ecf00730
Organism: Escherichia coli O157:H7 EC4115 (EHEC) (Prokaryotes > Bacteria > Enterobacteria > Escherichia)
Projected from a reference pathway through KEGG orthologs, so not all of it need apply to this organism.
Class: Metabolism > Metabolism of cofactors and vitamins

[Thiamine biosynthesis, prokaryotes, AIR (+ DXP/tyrosine) => TMP/TPP (module M00127, complete in this genome)]
1) Sulfur-carrier protein => Adenylyl-[sulfur-carrier protein]. Sulfur-carrier protein + ATP <=> Adenylyl-[sulfur-carrier protein] + Diphosphate (R07459, EC 2.7.7.73). Catalysed by sulfur carrier protein ThiS adenylyltransferase: thiF (ECH74115_5460).
2) Adenylyl-[sulfur-carrier protein] => Thiocarboxy-[sulfur-carrier protein]. [Enzyme]-S-sulfanylcysteine + Adenylyl-[sulfur-carrier protein] + Reduced acceptor <=> AMP + Thiocarboxy-[sulfur-carrier protein] + [Enzyme]-cysteine + Acceptor (R07461, EC 2.8.1.4). Catalysed by tRNA uracil 4-sulfurtransferase: thiI (ECH74115_0507).
3) New starting compound: L-Tyrosine => Iminoglycine. L-Tyrosine + S-Adenosyl-L-methionine + Reduced acceptor <=> Iminoglycine + 4-Cresol + 5'-Deoxyadenosine + L-Methionine + Acceptor (R10246, EC 4.1.99.19). Catalysed by 2-iminoacetate synthase: thiH (ECH74115_5457).
4) 1-Deoxy-D-xylulose 5-phosphate + Iminoglycine + Thiocarboxy-[sulfur-carrier protein] => 2-[(2R,5Z)-2-Carboxy-4-methylthiazol-5(2H)-ylidene]ethyl phosphate. 1-Deoxy-D-xylulose 5-phosphate + Iminoglycine + Thiocarboxy-[sulfur-carrier protein] <=> 2-[(2R,5Z)-2-Carboxy-4-methylthiazol-5(2H)-ylidene]ethyl phosphate + Sulfur-carrier protein + 2 H2O (R10247, EC 2.8.1.10). Catalysed by thiazole synthase: thiG (ECH74115_5458).
5) 2-[(2R,5Z)-2-Carboxy-4-methylthiazol-5(2H)-ylidene]ethyl phosphate => 2-(2-Carboxy-4-methylthiazol-5-yl)ethyl phosphate. Reaction R09977. No gene is listed for this step.
6) New starting compound: Aminoimidazole ribotide => 4-Amino-2-methyl-5-(phosphooxymethyl)pyrimidine. Aminoimidazole ribotide + S-Adenosyl-L-methionine <=> 4-Amino-2-methyl-5-(phosphooxymethyl)pyrimidine + 5'-Deoxyadenosine + L-Methionine + Formate + CO (R03472, EC 4.1.99.17). Catalysed by phosphomethylpyrimidine synthase: thiC (ECH74115_5462).
7) 4-Amino-2-methyl-5-(phosphooxymethyl)pyrimidine => 4-Amino-5-hydroxymethyl-2-methylpyrimidine diphosphate. ATP + 4-Amino-2-methyl-5-(phosphooxymethyl)pyrimidine <=> ADP + 4-Amino-5-hydroxymethyl-2-methylpyrimidine diphosphate (R04509, EC 2.7.4.7). Catalysed by hydroxymethylpyrimidine/phosphomethylpyrimidine kinase: thiD (ECH74115_3082).
8) 4-Amino-5-hydroxymethyl-2-methylpyrimidine diphosphate + 2-(2-Carboxy-4-methylthiazol-5-yl)ethyl phosphate => Thiamin monophosphate. 4-Amino-5-hydroxymethyl-2-methylpyrimidine diphosphate + 2-(2-Carboxy-4-methylthiazol-5-yl)ethyl phosphate <=> Thiamin monophosphate + Diphosphate + CO2 (R10712, EC 2.5.1.3). Catalysed by thiamine-phosphate pyrophosphorylase: thiE (ECH74115_5461).
9) Thiamin monophosphate => Thiamin diphosphate. ATP + Thiamin monophosphate <=> ADP + Thiamin diphosphate (R00617, EC 2.7.4.16). Catalysed by thiamine-monophosphate kinase: thiL (ECH74115_0499).

[Thiamine salvage pathway, HMP/HET => TMP (module M00899, complete in this genome)]
1) 5-(2-Hydroxyethyl)-4-methylthiazole => 4-Methyl-5-(2-phosphooxyethyl)thiazole. ATP + 5-(2-Hydroxyethyl)-4-methylthiazole <=> ADP + 4-Methyl-5-(2-phosphooxyethyl)thiazole (R04448, EC 2.7.1.50). Catalysed by hydroxyethylthiazole kinase: thiM (ECH74115_3083).
2) New starting compound: 4-Amino-5-hydroxymethyl-2-methylpyrimidine => 4-Amino-2-methyl-5-(phosphooxymethyl)pyrimidine. ATP + 4-Amino-5-hydroxymethyl-2-methylpyrimidine <=> ADP + 4-Amino-2-methyl-5-(phosphooxymethyl)pyrimidine (R03471, EC 2.7.1.49). Catalysed by hydroxymethylpyrimidine/phosphomethylpyrimidine kinase: thiD.
3) 4-Amino-2-methyl-5-(phosphooxymethyl)pyrimidine => 4-Amino-5-hydroxymethyl-2-methylpyrimidine diphosphate. Reaction R04509 (thiD), as in step 7 of module M00127.
4) 4-Amino-5-hydroxymethyl-2-methylpyrimidine diphosphate + 4-Methyl-5-(2-phosphooxyethyl)thiazole => Thiamin monophosphate. 4-Amino-5-hydroxymethyl-2-methylpyrimidine diphosphate + 4-Methyl-5-(2-phosphooxyethyl)thiazole <=> Diphosphate + Thiamin monophosphate (R03223, EC 2.5.1.3). Catalysed by thiamine-phosphate pyrophosphorylase: thiE.

[Further reactions]
- Thiamin monophosphate => Thiamine. Thiamin monophosphate + H2O <=> Thiamine + Orthophosphate (R02135, EC 3.1.3.1, 3.1.3.100). Catalysed by alkaline phosphatase: phoA (ECH74115_0457); ribosome biogenesis GTPase / thiamine phosphate phosphatase: rsgA (ECH74115_5677).
- Thiamin diphosphate => Thiamin monophosphate. Thiamin diphosphate + H2O <=> Thiamin monophosphate + Orthophosphate (R00615, EC 3.6.1.-). Catalysed by ribosome biogenesis GTPase / thiamine phosphate phosphatase: rsgA.
- Thiamin diphosphate => Thiamin triphosphate. Thiamin diphosphate + ADP <=> Thiamin triphosphate + AMP (R11319, EC 2.7.4.3). Catalysed by adenylate kinase: adk (ECH74115_0566).
- Thiamine => Thiamin monophosphate. ATP + Thiamine <=> ADP + Thiamin monophosphate (R02134, EC 2.7.1.89). Catalysed by thiamine kinase: thiK (ECH74115_1486).
- D-Glyceraldehyde 3-phosphate + Pyruvate => 1-Deoxy-D-xylulose 5-phosphate. Pyruvate + D-Glyceraldehyde 3-phosphate <=> 1-Deoxy-D-xylulose 5-phosphate + CO2 (R05636, EC 2.2.1.7). Catalysed by 1-deoxy-D-xylulose-5-phosphate synthase: dxs (ECH74115_0503).
- [Enzyme]-cysteine + L-Cysteine => [Enzyme]-S-sulfanylcysteine. [Enzyme]-cysteine + L-Cysteine <=> [Enzyme]-S-sulfanylcysteine + L-Alanine (R07460, EC 2.8.1.7). Catalysed by cysteine desulfurase: iscS (ECH74115_3762).

[Modules complete in this genome]
- Thiamine biosynthesis, prokaryotes, AIR (+ DXP/tyrosine) => TMP/TPP (M00127)
- Thiamine salvage pathway, HMP/HET => TMP (M00899)
